One subsystem of 44275.5 (emmamglass/PATHGENN), a genome-scale metabolic model of Leptospira interrogans serovar Copenhageni: 16 reactions and 23 genes.
The model file names no subsystems; reactions are grouped by the subsystem or pathway that their identifiers have in BiGG, VMH, KEGG or MetaCyc, so a group may be only a fragment of its pathway.
The model names genes by KEGG entries, such as lic:LIC_12157. These are probably homologs, not this organism's own genes.

- KDO + CTP => CMP-KDO + PPi + H+ in the cytosol. CTP:3-deoxy-D-manno-octulosonate cytidylyltransferase (EC 2.7.7.38), encoded by lic:LIC_12157 or lil:LA_3573 or lyj:FKV23_08795.
- KDO-lipid IV(A) + CMP-KDO <=> kdo2-lipid iva + CMP + H+ in the cytosol. Cmp-3-Deoxy-D-Manno-Oct-2-Ulosonate:(Kdo)-Lipid Iva 3-Deoxy-D-Manno-Oct-2-Ulosonate Transferase (EC 2.4.99.13), encoded by hhl:Halha_2401 or lil:LA_1477 or abg:Asbog_01676.
- kdo2-lipid iva + Dodecanoyl-ACP <=> Lauroyl-KDO2-lipid IV(A) + ACP in the cytosol. LAUROYLACYLTRAN-RXN (EC 2.3.1.-, 2.3.1.241), encoded by lic:LIC_13222.
- UDP-N-acetylglucosamine + H+ + HMA <=> UDP-3-O-(beta-hydroxymyristoyl)-N-acetylglucosamine + ACP in the cytosol. (R)-3-Hydroxytetradecanoly-[Acyl-Carrier-Protein]:Udp-N-Acetyl-Glucosamine 3-O-(3-Hydroxytetradecanoyl)Transferase (EC 2.3.1.129), encoded by lil:LA_3949.
- H2O + UDP-3-O-(beta-hydroxymyristoyl)-N-acetylglucosamine <=> UDP-3-O-(beta-hydroxymyristoyl)-D-glucosamine + Acetate in the cytosol. LpxC deacetylase (EC 3.5.1.108), encoded by lic:LIC_11633 or brm:Bmur_0931.
- UDP-2,3-bis(3-hydroxytetradecanoyl)glucosamine + ACP <=> UDP-3-O-(beta-hydroxymyristoyl)-D-glucosamine + HMA in the cytosol. (3R)-3-Hydroxymyristoyl-[Acyl-Carrier Protein]:Udp-3-O-[(3R)-3-Hydroxymyristoyl]-Alpha-D-Glucosamine N-Acetyltransferase (EC 2.3.1.191), encoded by lil:LA_0512 or lic:LIC_13469.
- CMP-KDO + Lipid IV(A) <=> KDO-lipid IV(A) + CMP + H+ in the cytosol. Cmp-3-Deoxy-D-Manno-Oct-2-Ulosonate:Lipid Iva 3-Deoxy-D-Manno-Oct-2-Ulosonate Transferase (EC 2.4.99.12), encoded by hhl:Halha_2401 or lil:LA_1477 or abg:Asbog_01676.
- H2O + UDP-2,3-bis(3-hydroxytetradecanoyl)glucosamine => 2 H+ + UMP + Lipid X in the cytosol. Udp-2,3-Diacylglucosamine Pyrophosphatase (EC 3.6.1.54), encoded by ant:Arnit_0892.
- UDP-2,3-bis(3-hydroxytetradecanoyl)glucosamine + Lipid X <=> Lipid A disaccharide + UDP in the cytosol. Udp-2,3-Bis(3-Hydroxytetradecanoyl)Glucosamine:2,3-Bis-(3-Hydroxytetradecanoyl)-Alpha-D-Glucosaminyl-1-Phosphate 2,3-Bis(3-Hydroxytetradecanoyl)-Glucosaminyltransferase (EC 2.4.1.182), encoded by lic:LIC_12579 or hmc:HYPMC_2860.
- ATP + Lipid A disaccharide <=> Lipid IV(A) + ADP + H+ in the cytosol. Lipid-A 4'-Kinase (EC 2.7.1.130), encoded by lic:LIC_10531 or paeu:BN889_03330.
- D-Glycero-D-manno-heptose1-phosphate + ATP => ADP-D-glycero-D-manno-heptose + PPi in the cytosol. D-glycero-D-manno-hepose 1-phosphate adenyltransferase (EC 2.7.7.70), encoded by synk:KR100_01405 or lis:LIL_11658.
- ADP-D-glycero-D-manno-heptose <=> ADP-L-glycero-D-manno-heptose in the cytosol. ADP-D-glycero-D-manno-heptose 6-epimerase (EC 5.1.3.20), encoded by lil:LA_2326.
- Sedoheptulose7-phosphate <=> D-Glycero-D-manno-heptose7-phosphate in the cytosol. sedoheptulose 7-phosphate isomerase (EC 5.3.1.28), encoded by lil:LA_2092 or lil:LA_1579.
- D-Glycero-D-manno-heptose7-phosphate + ATP <=> D-Glycero-D-manno-heptose1-7-bisphosphate + ADP + H+ in the cytosol. D-glycero-D-manno-heptose 7-phosphate kinase (EC 2.7.1.167), encoded by synk:KR100_01405 or lis:LIL_11658.
- Sedoheptulose7-phosphate <=> (5R)-5-[(1R)-1-hydroxy-2-(phosphonatooxy)ethyl]-alpha-D-lyxopyranose in the cytosol. D-glycero-alpha-D-manno-heptose 7-phosphate aldose-ketose-isomerase (EC 5.3.1.28), encoded by lil:LA_2092 or lil:LA_1579.
- H2O + Phosphoenolpyruvate + D-Arabinose5-phosphate => 3-Deoxy-D-manno-octulosonate8-phosphate + Phosphate in the cytosol. 2-Dehydro-3-deoxy-D-octonate-8-phosphate (EC 2.5.1.55, 4.1.2.16), encoded by lil:LA_2408.

Genes: lic:LIC_12579, hmc:HYPMC_2860, lic:LIC_10531, paeu:BN889_03330, lic:LIC_13222, lic:LIC_12157, lil:LA_3573, lyj:FKV23_08795, ant:Arnit_0892, synk:KR100_01405, lis:LIL_11658, hhl:Halha_2401, lil:LA_1477, abg:Asbog_01676, lil:LA_2092, lil:LA_1579, lil:LA_3949, lic:LIC_11633, brm:Bmur_0931, lil:LA_2326, lil:LA_2408, lil:LA_0512, lic:LIC_13469

Subsystem: Lipopolysaccharide biosynthesis